Glycolysis / Gluconeogenesis in Desulfurispirillum indicum S5
Subsystem of KBase model GCF_000177635.2, a genome-scale metabolic model of Desulfurispirillum indicum S5. It holds 13 reactions and 12 genes.
The model file names no subsystems; reactions are grouped by the subsystem or pathway that their identifiers have in BiGG, VMH, KEGG or MetaCyc, so a group may be only a fragment of its pathway.

1. ATP:oxaloacetate carboxy-lyase (transphosphorylating;phosphoenolpyruvate-forming) (rxn00247_c0), EC 4.1.1.49
   ATP + Oxaloacetate => ADP + CO2 + Phosphoenolpyruvate  (cytosol)
   Genes: SELIN_RS02270

2. ATP:pyruvate 2-O-phosphotransferase (rxn00148_c0), EC 2.7.1.40
   ATP + Pyruvate <=> ADP + Phosphoenolpyruvate + H+  (cytosol)
   Genes: SELIN_RS05685

3. 2-phospho-D-glycerate hydro-lyase (phosphoenolpyruvate-forming) (rxn00459_c0), EC 4.2.1.11
   2-Phospho-D-glycerate <=> H2O + Phosphoenolpyruvate  (cytosol)
   Genes: SELIN_RS10905

4. D-Glyceraldehyde-3-phosphate:NAD+ oxidoreductase(phosphorylating) (rxn00781_c0), EC 1.2.1.12, 1.2.1.59
   NAD + Phosphate + Glyceraldehyde3-phosphate <=> NADH + H+ + 1,3-Bisphospho-D-glycerate  (cytosol)
   Genes: SELIN_RS11570

5. ATP:3-phospho-D-glycerate 1-phosphotransferase (rxn01100_c0), EC 2.7.2.3
   ATP + 3-Phosphoglycerate <=> ADP + 1,3-Bisphospho-D-glycerate  (cytosol)
   Genes: SELIN_RS11575

6. 3-Phospho-D-glyceroyl phosphate phosphohydrolase (rxn01103_c0), EC 3.6.1.7
   H2O + 1,3-Bisphospho-D-glycerate => Phosphate + H+ + 3-Phosphoglycerate  (cytosol)
   Genes: SELIN_RS12955

7. 2-Phospho-D-glycerate 2,3-phosphomutase (rxn01106_c0), EC 5.4.2.1, 5.4.2.11, 5.4.2.12
   2-Phospho-D-glycerate <=> 3-Phosphoglycerate  (cytosol)
   Genes: SELIN_RS11555

8. D-glyceraldehyde-3-phosphate aldose-ketose-isomerase (rxn00747_c0), EC 5.3.1.1
   Glyceraldehyde3-phosphate <=> Glycerone-phosphate  (cytosol)
   Genes: SELIN_RS00650

9. glycogen synthase (ADPGlc) (rxn08615_c0), EC 2.4.1.21
   ADPglucose + glycogen(n-1) <=> ADP + Glycogen  (cytosol)
   Genes: SELIN_RS12860

10. alpha-D-Glucose 6-phosphate ketol-isomerase (rxn01977_c0), EC 5.1.3.15, 5.3.1.9
   D-glucose-6-phosphate <=> beta-D-Glucose 6-phosphate  (cytosol)
   Genes: SELIN_RS06800

11. beta-D-Glucose 6-phosphate ketol-isomerase (rxn02380_c0), EC 5.3.1.9
   beta-D-Glucose 6-phosphate <=> D-fructose-6-phosphate  (cytosol)
   Genes: SELIN_RS06800

12. pyruvate:thiamin diphosphate acetaldehydetransferase (decarboxylating) (rxn00011_c0), EC 1.2.4.1, 2.2.1.6, 4.1.1.1
   Pyruvate + TPP + H+ => CO2 + 2-Hydroxyethyl-ThPP  (cytosol)
   Genes: SELIN_RS00520 and SELIN_RS00525

13. alpha-D-Glucose 1-phosphate 1,6-phosphomutase (rxn00704_c0), EC 5.4.2.2, 5.4.2.5
   D-glucose-6-phosphate => Glucose-1-phosphate  (cytosol)